AGORA2 Lachnobacterium bovis DSM 14045: Butanoate metabolism
Organism: Lachnobacterium bovis DSM 14045
6 reactions and 2 genes.
Reactions are grouped by the subsystem they have in other AGORA2 strains.

reaction | equation | compartment | EC | gene rule | PMID
ACOAD1i: acyl-CoA dehydrogenase (butanoyl-CoA) | crotonoyl-CoA(4-) + H+ + NADH => Butanoyl-CoA + NAD+ | cytoplasm | - | BLV79_RS04085 | -
BTCOAACCOAT: Butyryl-CoA:acetate CoA-transferase | Acetate + Butanoyl-CoA => Acetyl-CoA + Butyrate | cytoplasm | 2.8.3.8 | - | -
BTCOADH: Conversion of crotonoyl-CoA to butyryl-CoA by Bcd-Etf complex | crotonoyl-CoA(4-) + Oxidized ferredoxin + 2 H+ + 2 NADH <=> Butanoyl-CoA + Reduced ferredoxin + 2 NAD+ | cytoplasm | - | - | -
FDNADOX_H: Ferredoxin:NAD oxidoreductase, generating a proton motive force | Reduced ferredoxin [cytoplasm] + NAD+ [cytoplasm] <=> Oxidized ferredoxin [cytoplasm] + H+ [extracellular] + NADH [cytoplasm] | several | 1.18.1.3 | - | -
PHPB2i: acetoacetyl-CoA reductase reversible | Acetoacetyl-CoA + H+ + NADPH => (S)-3-hydroxybutanoyl-CoA(4-) + NADP+ | cytoplasm | - | BLV79_RS04080 | -
3HBCOAE: (S)-3-Hydroxybutanoyl-coa[c] 3-epimerase | (S)-3-hydroxybutanoyl-CoA(4-) <=> (R)-3-hydroxybutanoyl-CoA(4-) | cytoplasm | 5.1.2.3 | - | -